One subsystem of ptrich_4.1_plastid_Thylakoid_Reconstruction_ComplexFix_070224 (samseaver/RNASeq_Enzyme_Abundance), a genome-scale metabolic model of an organism or community that the file does not name: 11 reactions and 18 genes.
The model file names no subsystems; reactions are grouped by the subsystem or pathway that their identifiers have in BiGG, VMH, KEGG or MetaCyc, so a group may be only a fragment of its pathway.

reaction | equation | compartment | EC | gene rule | PMID
L-Tyrosine:2-oxoglutarate aminotransferase | L-Tyrosine + 2-Oxoglutarate ⇌ p-hydroxyphenylpyruvate + L-Glutamate | d0 | 2.6.1.1, 2.6.1.5, 2.6.1.57 | Potri.007G088426 or Potri.006G241600 or Potri.006G260200 or Potri.018G022200 or Potri.005G079200 or Potri.013G113900 or Potri.017G014000 or Potri.017G014200 or Potri.017G013800 or Potri.007G137950 or Potri.017G014100 or Potri.017G013900 | -
4-Hydroxyphenylpyruvate:oxygen oxidoreductase | O2 + p-hydroxyphenylpyruvate → Homogentisate + CO2 | d0 | 1.13.11.27 | Potri.002G057400 or Potri.005G205200 | -
all-trans-nonaprenyl-diphosphate:homogentisate nonaprenyltransferase(decarboxylating) | Homogentisate + Solanesyl diphosphate → 2-Methyl-6-solanyl-1,4-benzoquinol + CO2 + PPi | d0 | 2.5.1.-, 2.5.1.117 | Potri.006G197602 | -
Chorismate hydroxymutase | Chorismate ⇌ Isochorismate | d0 | 5.4.4.2, 5.4.99.6 | Potri.012G070000 | -
2-succinyl-5-enolpyruvyl-6-hydroxy-3-cyclohexene-1-carboxylate | 2-Oxoglutarate + H+ + Isochorismate → 2-Succinyl-5-enolpyruvyl-6-hydroxy-3-cyclohexene-1-carboxylate + CO2 | d0 | 2.2.1.9 | - | -
2-succinyl-6-hydroxy-2,4-cyclohexadiene-1-carboxylate synthase | 2-Succinyl-5-enolpyruvyl-6-hydroxy-3-cyclohexene-1-carboxylate → Pyruvate + SHCHC | d0 | 4.2.99.20 | - | -
O-succinylbenzoate-CoA synthase | SHCHC → Succinylbenzoate + H2O | d0 | 4.2.1.113 | - | -
rxn04674 | Demethylphylloquinone + S-Adenosyl-L-methionine → Vitamin K1 + S-Adenosyl-homocysteine + H+ | d0 | 2.1.1.163 | Potri.008G188600 | -
rxn05024 | Succinylbenzoyl-CoA + H+ ⇌ H2O + 1,4-Dihydroxy-2-naphthoyl-CoA | d0 | 4.1.3.36 | Potri.001G329900 | -
rxn05023 | 1,4-Dihydroxy-2-naphthoyl-CoA + H2O → 1-4-Dihydroxy-2-naphthoate + CoA + H+ | d0 | 3.1.2.28 | - | -
trans-cinnamate,NADPH:oxygen oxidoreductase (4-hydroxylating) | NADPH + O2 + H+ + (E)-Cinnamate → NADP + 4-Coumarate + H2O | cytosol | 1.14.13.11 | - | -

Subsystem: Ubiquinone and other terpenoid-quinone biosynthesis